# Microbial metabolism in diverse environments - Hydrocarboniclastica marina (part 1 of 2)
KEGG pathway hmi01120
Organism: Hydrocarboniclastica marina (Prokaryotes > Bacteria > other Gammaproteobacteria > Hydrocarboniclastica)
Derived from the reference map by orthology, which does not show that the pathway is active here.
Class: Pathway map

## Methylcitrate cycle (module M00982, complete in this genome)
(1) Oxaloacetate + Propanoyl-CoA <=> 2-Methylcitrate. 2-Methylcitrate + CoA <=> Propanoyl-CoA + Oxaloacetate + H2O (R00931, EC 2.3.3.5). Catalysed by 2-methylcitrate synthase: soil367_14920.
(2) 2-Methylcitrate <=> 2-Methyl-trans-aconitate. 2-Methylcitrate <=> 2-Methyl-trans-aconitate + H2O (R11263, EC 4.2.1.117). Catalysed by 2-methylcitrate dehydratase (2-methyl-trans-aconitate forming): acnD (soil367_14915).
(3) 2-Methyl-trans-aconitate <=> (Z)-But-2-ene-1,2,3-tricarboxylate (R11264, EC 5.3.3.-). Catalysed by 2-methylaconitate isomerase: prpF (soil367_14910).
  Alternative to steps 2-3: 2-Methylcitrate <=> (Z)-But-2-ene-1,2,3-tricarboxylate. 2-Methylcitrate <=> (Z)-But-2-ene-1,2,3-tricarboxylate + H2O (R04424, EC 4.2.1.79). Catalysed by 2-methylcitrate dehydratase: soil367_10380.
(4) (Z)-But-2-ene-1,2,3-tricarboxylate <=> (2S,3R)-3-Hydroxybutane-1,2,3-tricarboxylate. (2S,3R)-3-Hydroxybutane-1,2,3-tricarboxylate <=> (Z)-But-2-ene-1,2,3-tricarboxylate + H2O (R04425, EC 4.2.1.99). Catalysed by aconitate hydratase 2 / 2-methylisocitrate dehydratase: acnB (soil367_06585); aconitate hydratase A / 2-methylisocitrate dehydratase: acnA (soil367_01665).
(5) (2S,3R)-3-Hydroxybutane-1,2,3-tricarboxylate <=> Succinate. (2S,3R)-3-Hydroxybutane-1,2,3-tricarboxylate <=> Pyruvate + Succinate (R00409, EC 4.1.3.30). Catalysed by isocitrate/methylisocitrate lyase: soil367_14325; methylisocitrate lyase: soil367_14925.
(6) Succinate <=> Fumarate. Quinone + Succinate <=> Hydroquinone + Fumarate (R02164, EC 1.3.5.1). Catalysed by succinate dehydrogenase flavoprotein subunit: soil367_08180; succinate dehydrogenase iron-sulfur subunit: soil367_05165, soil367_08185; succinate dehydrogenase cytochrome b subunit: sdhC (soil367_08170); succinate dehydrogenase membrane anchor subunit: sdhD (soil367_08175).
(7) Fumarate <=> (S)-Malate. (S)-Malate <=> Fumarate + H2O (R01082, EC 4.2.1.2). Catalysed by fumarate hydratase, class I: soil367_07240; fumarate hydratase, class II: soil367_13980.
(8) (S)-Malate <=> Oxaloacetate. (S)-Malate + Quinone <=> Oxaloacetate + Hydroquinone (R00361, EC 1.1.5.4). Catalysed by malate dehydrogenase (quinone): mqo (soil367_00625).

## Ectoine biosynthesis, aspartate => ectoine (module M00033, complete in this genome)
(1) L-Aspartate <=> 4-Phospho-L-aspartate. ATP + L-Aspartate <=> ADP + 4-Phospho-L-aspartate (R00480, EC 2.7.2.4). Catalysed by aspartate kinase: soil367_00485, soil367_10535.
(2) 4-Phospho-L-aspartate <=> L-Aspartate 4-semialdehyde. L-Aspartate 4-semialdehyde + Orthophosphate + NADP+ <=> 4-Phospho-L-aspartate + NADPH + H+ (R02291, EC 1.2.1.11). Catalysed by aspartate-semialdehyde dehydrogenase: asd (soil367_09865).
(3) L-Aspartate 4-semialdehyde <=> L-2,4-Diaminobutanoate. L-Glutamate + L-Aspartate 4-semialdehyde <=> 2-Oxoglutarate + L-2,4-Diaminobutanoate (R06977, EC 2.6.1.76). Catalysed by diaminobutyrate-2-oxoglutarate transaminase: ectB (soil367_00495).
(4) L-2,4-Diaminobutanoate <=> N(gamma)-Acetyldiaminobutyrate. L-2,4-Diaminobutanoate + Acetyl-CoA <=> N(gamma)-Acetyldiaminobutyrate + CoA (R06978, EC 2.3.1.178). Catalysed by L-2,4-diaminobutyric acid acetyltransferase: ectA (soil367_00500).
(5) N(gamma)-Acetyldiaminobutyrate <=> Ectoine. N(gamma)-Acetyldiaminobutyrate <=> H2O + Ectoine (R06979, EC 4.2.1.108). Catalysed by L-ectoine synthase: soil367_00490.

## Pentose phosphate pathway, non-oxidative phase, fructose-6P => ribose-5P (module M00007, complete in this genome)
(1) D-Fructose 6-phosphate + D-Glyceraldehyde 3-phosphate <=> D-Erythrose 4-phosphate + D-Xylulose 5-phosphate (R01067, EC 2.2.1.1). Catalysed by transketolase: soil367_06050, soil367_06055, tkt (soil367_13340).
(2) D-Erythrose 4-phosphate + D-Fructose 6-phosphate <=> Sedoheptulose 7-phosphate + D-Glyceraldehyde 3-phosphate. Sedoheptulose 7-phosphate + D-Glyceraldehyde 3-phosphate <=> D-Erythrose 4-phosphate + D-Fructose 6-phosphate (R08575, EC 2.2.1.2). Catalysed by transaldolase: tal (soil367_06385).
(3) Sedoheptulose 7-phosphate + D-Glyceraldehyde 3-phosphate <=> D-Ribose 5-phosphate + D-Xylulose 5-phosphate (R01641, EC 2.2.1.1). Catalysed by transketolase: soil367_06050, soil367_06055, tkt.
(4) D-Xylulose 5-phosphate <=> D-Ribulose 5-phosphate. D-Ribulose 5-phosphate <=> D-Xylulose 5-phosphate (R01529, EC 5.1.3.1). Catalysed by ribulose-phosphate 3-epimerase: soil367_15735.
(5) D-Ribulose 5-phosphate <=> D-Ribose 5-phosphate. D-Ribose 5-phosphate <=> D-Ribulose 5-phosphate (R01056, EC 5.3.1.6). Catalysed by ribose 5-phosphate isomerase A: soil367_14140.

## Entner-Doudoroff pathway, glucose-6P => glyceraldehyde-3P + pyruvate (module M00008, complete in this genome)
(1) beta-D-Glucose 6-phosphate <=> D-Glucono-1,5-lactone 6-phosphate. beta-D-Glucose 6-phosphate + NADP+ <=> D-Glucono-1,5-lactone 6-phosphate + NADPH + H+ (R02736, EC 1.1.1.363, 1.1.1.49). Catalysed by glucose-6-phosphate 1-dehydrogenase: zwf (soil367_05590).
(2) D-Glucono-1,5-lactone 6-phosphate <=> 6-Phospho-D-gluconate. D-Glucono-1,5-lactone 6-phosphate + H2O <=> 6-Phospho-D-gluconate (R02035, EC 3.1.1.31). Catalysed by 6-phosphogluconolactonase: pgl (soil367_05595).
(3) 6-Phospho-D-gluconate <=> 2-Dehydro-3-deoxy-6-phospho-D-gluconate. 6-Phospho-D-gluconate <=> 2-Dehydro-3-deoxy-6-phospho-D-gluconate + H2O (R02036, EC 4.2.1.12). Catalysed by phosphogluconate dehydratase: soil367_05615.
(4) 2-Dehydro-3-deoxy-6-phospho-D-gluconate <=> D-Glyceraldehyde 3-phosphate + Pyruvate (R05605, EC 4.1.2.14). Catalysed by 2-dehydro-3-deoxyphosphogluconate aldolase / (4S)-4-hydroxy-2-oxoglutarate aldolase: soil367_05600.

## Phosphate acetyltransferase-acetate kinase pathway, acetyl-CoA => acetate (module M00579, complete in this genome)
(1) Acetyl-CoA <=> Acetyl phosphate. Acetyl-CoA + Orthophosphate <=> CoA + Acetyl phosphate (R00230, EC 2.3.1.8). Catalysed by phosphate acetyltransferase: soil367_08090.
(2) Acetyl phosphate <=> Acetate. ATP + Acetate <=> ADP + Acetyl phosphate (R00315, EC 2.7.2.1). Catalysed by acetate kinase: soil367_08095.

## Reductive pentose phosphate cycle (Calvin cycle) (module M00165, partly present)
(1) CO2 + D-Ribulose 1,5-bisphosphate <=> 3-Phospho-D-glycerate. Reaction R00024. No gene is listed for this step.
(2) 3-Phospho-D-glycerate <=> 3-Phospho-D-glyceroyl phosphate. ATP + 3-Phospho-D-glycerate <=> ADP + 3-Phospho-D-glyceroyl phosphate (R01512, EC 2.7.2.3). Catalysed by phosphoglycerate kinase: soil367_13330.
(3) 3-Phospho-D-glyceroyl phosphate <=> D-Glyceraldehyde 3-phosphate. D-Glyceraldehyde 3-phosphate + Orthophosphate + NAD+ <=> 3-Phospho-D-glyceroyl phosphate + NADH + H+ (R01061, EC 1.2.1.12). Catalysed by glyceraldehyde 3-phosphate dehydrogenase (phosphorylating): soil367_06330.
(4) D-Glyceraldehyde 3-phosphate <=> Glycerone phosphate (R01015, EC 5.3.1.1). Catalysed by triosephosphate isomerase (TIM): soil367_16465.
(5) D-Glyceraldehyde 3-phosphate + Glycerone phosphate <=> D-Fructose 1,6-bisphosphate. D-Fructose 1,6-bisphosphate <=> Glycerone phosphate + D-Glyceraldehyde 3-phosphate (R01068, EC 4.1.2.13). Catalysed by fructose-bisphosphate aldolase, class I: soil367_14320; fructose-bisphosphate aldolase, class II: soil367_13325.
(6) D-Fructose 1,6-bisphosphate <=> D-Fructose 6-phosphate. Reaction R00762. No gene is listed for this step.
(7) D-Fructose 6-phosphate + D-Glyceraldehyde 3-phosphate <=> D-Erythrose 4-phosphate + D-Xylulose 5-phosphate. Reaction R01067 (soil367_06050, soil367_06055, tkt), as in step 1 of module M00007.
(8) D-Erythrose 4-phosphate + Glycerone phosphate <=> Sedoheptulose 1,7-bisphosphate. Sedoheptulose 1,7-bisphosphate <=> Glycerone phosphate + D-Erythrose 4-phosphate (R01829, EC 4.1.2.13). Catalysed by fructose-bisphosphate aldolase, class I: soil367_14320; fructose-bisphosphate aldolase, class II: soil367_13325.
(9) From the product of step 7: D-Erythrose 4-phosphate + D-Fructose 6-phosphate <=> Sedoheptulose 7-phosphate + D-Glyceraldehyde 3-phosphate. Reaction R08575 (tal), as in step 2 of module M00007.
(10) From the product of step 8: Sedoheptulose 1,7-bisphosphate <=> Sedoheptulose 7-phosphate. Reaction R01845. No gene is listed for this step.
(11) Sedoheptulose 7-phosphate + D-Glyceraldehyde 3-phosphate <=> D-Ribose 5-phosphate + D-Xylulose 5-phosphate. Reaction R01641 (soil367_06050, soil367_06055, tkt), as in step 3 of module M00007.
(12) D-Ribose 5-phosphate <=> D-Ribulose 5-phosphate. Reaction R01056 (soil367_14140), as in step 5 of module M00007.
(13) From the product of step 11: D-Xylulose 5-phosphate <=> D-Ribulose 5-phosphate. Reaction R01529 (soil367_15735), as in step 4 of module M00007.
(14) D-Ribulose 5-phosphate <=> D-Ribulose 1,5-bisphosphate. ATP + D-Ribulose 5-phosphate <=> ADP + D-Ribulose 1,5-bisphosphate (R01523, EC 2.7.1.19). Catalysed by phosphoribulokinase: soil367_15835.

## Pentose phosphate pathway (Pentose phosphate cycle) (module M00004, partly present)
(1) beta-D-Glucose 6-phosphate <=> D-Glucono-1,5-lactone 6-phosphate. Reaction R02736 (zwf), as in step 1 of module M00008. Alternatively: beta-D-Glucose 6-phosphate + NAD+ <=> D-Glucono-1,5-lactone 6-phosphate + NADH + H+ (R10907, EC 1.1.1.363). Catalysed by glucose-6-phosphate 1-dehydrogenase: zwf.
(2) D-Glucono-1,5-lactone 6-phosphate <=> 6-Phospho-D-gluconate. Reaction R02035 (pgl), as in step 2 of module M00008.
(3) 6-Phospho-D-gluconate <=> D-Ribulose 5-phosphate. Reaction R01528 or R10221. No gene is listed for this step.
(4) D-Ribulose 5-phosphate <=> D-Xylulose 5-phosphate. Reaction R01529 (soil367_15735), as in step 4 of module M00007.
(5) From the product of step 3: D-Ribulose 5-phosphate <=> D-Ribose 5-phosphate. Reaction R01056 (soil367_14140), as in step 5 of module M00007.
(6) D-Ribose 5-phosphate + D-Xylulose 5-phosphate <=> Sedoheptulose 7-phosphate + D-Glyceraldehyde 3-phosphate. Reaction R01641 (soil367_06050, soil367_06055, tkt), as in step 3 of module M00007.
(7) Sedoheptulose 7-phosphate + D-Glyceraldehyde 3-phosphate <=> D-Erythrose 4-phosphate + D-Fructose 6-phosphate. Reaction R08575 (tal), as in step 2 of module M00007.
(8) D-Erythrose 4-phosphate + D-Xylulose 5-phosphate <=> D-Fructose 6-phosphate + D-Glyceraldehyde 3-phosphate. Reaction R01067 (soil367_06050, soil367_06055, tkt), as in step 1 of module M00007.
(9) D-Fructose 6-phosphate <=> alpha-D-Glucose 6-phosphate. alpha-D-Glucose 6-phosphate <=> D-Fructose 6-phosphate (R13199, EC 5.3.1.9). Catalysed by glucose-6-phosphate isomerase: soil367_02535.
(10) alpha-D-Glucose 6-phosphate <=> beta-D-Glucose 6-phosphate (R02739, EC 5.1.3.15, 5.3.1.9). Catalysed by glucose-6-phosphate 1-epimerase: soil367_13965; glucose-6-phosphate isomerase: soil367_02535.

## Reductive citrate cycle (Arnon-Buchanan cycle) (module M00173, partly present)
(1) Acetyl-CoA <=> Pyruvate. Reaction R01196 or R10866. No gene is listed for this step.
(2) Pyruvate <=> Phosphoenolpyruvate. ATP + Pyruvate + H2O <=> AMP + Phosphoenolpyruvate + Orthophosphate (R00199, EC 2.7.9.2). Catalysed by pyruvate, water dikinase: soil367_06445.
(3) Phosphoenolpyruvate <=> Oxaloacetate. Orthophosphate + Oxaloacetate <=> H2O + Phosphoenolpyruvate + CO2 (R00345, EC 4.1.1.31). Catalysed by phosphoenolpyruvate carboxylase: soil367_04810.
  Alternative to steps 2-3: Pyruvate <=> Oxaloacetate. ATP + Pyruvate + HCO3- <=> ADP + Orthophosphate + Oxaloacetate (R00344, EC 6.4.1.1). Catalysed by pyruvate carboxylase subunit A: soil367_09000; pyruvate carboxylase subunit B: oadA (soil367_08995).
(4) Oxaloacetate <=> (S)-Malate. Reaction R00342. No gene is listed for this step.
(5) (S)-Malate <=> Fumarate. Reaction R01082 (soil367_07240, soil367_13980), as in step 7 of module M00982.
(6) Fumarate <=> Succinate. Reaction R02164 (soil367_08180, soil367_05165, soil367_08185, sdhC, sdhD), as in step 6 of module M00982.
(7) Succinate <=> Succinyl-CoA. ATP + Succinate + CoA <=> ADP + Orthophosphate + Succinyl-CoA (R00405, EC 6.2.1.5). Catalysed by succinyl-CoA synthetase alpha subunit: soil367_08210; succinyl-CoA synthetase beta subunit: soil367_08205.
(8) Succinyl-CoA <=> 2-Oxoglutarate. Reaction R01197. No gene is listed for this step.
(9) 2-Oxoglutarate <=> Isocitrate. Isocitrate + NADP+ <=> 2-Oxoglutarate + CO2 + NADPH + H+ (R00267, EC 1.1.1.42). Catalysed by isocitrate dehydrogenase: soil367_06880, soil367_17400.
(10) Isocitrate <=> cis-Aconitate. Isocitrate <=> cis-Aconitate + H2O (R01900, EC 4.2.1.3). Catalysed by aconitate hydratase 2 / 2-methylisocitrate dehydratase: acnB; aconitate hydratase A / 2-methylisocitrate dehydratase: acnA.
(11) cis-Aconitate <=> Citrate. Citrate <=> cis-Aconitate + H2O (R01325, EC 4.2.1.3). Catalysed by aconitate hydratase 2 / 2-methylisocitrate dehydratase: acnB; aconitate hydratase A / 2-methylisocitrate dehydratase: acnA.
(12) Citrate <=> (3S)-Citryl-CoA. Reaction R01322. No gene is listed for this step.
(13) (3S)-Citryl-CoA <=> Oxaloacetate + Acetyl-CoA. Reaction R00354. No gene is listed for this step.

## Denitrification, nitrate => nitrogen (module M00529, partly present)
(1) Nitrate <=> Nitrite. Nitrite + Acceptor + H2O <=> Nitrate + Reduced acceptor (R00798, EC 1.7.99.-). Catalysed by assimilatory nitrate reductase catalytic subunit: soil367_00670.
(2) Nitrite <=> Nitric oxide. Nitric oxide + H2O + Ferricytochrome c <=> Nitrite + Ferrocytochrome c + H+ (R00783, EC 1.7.2.1). Catalysed by nitrite reductase (NO-forming): nirK (soil367_14385). Alternatively: Nitric oxide + H2O + Oxidized azurin <=> Nitrite + Reduced azurin + H+ (R00785, EC 1.7.2.1). Catalysed by nitrite reductase (NO-forming): nirK.
(3) Nitric oxide <=> Nitrous oxide. 2 Nitric oxide + 2 Ferrocytochrome c + 2 H+ <=> Nitrous oxide + 2 Ferricytochrome c + H2O (R00294, EC 1.7.2.5). Catalysed by nitric oxide reductase subunit C: soil367_09045; nitric oxide reductase subunit B: soil367_09050, soil367_17550.
(4) Nitrous oxide <=> Nitrogen. Nitrogen + 2 Ferricytochrome c + H2O <=> Nitrous oxide + 2 Ferrocytochrome c + 2 H+ (R02804, EC 1.7.2.4). Catalysed by nitrous-oxide reductase: soil367_13010.

## Assimilatory nitrate reduction, nitrate => ammonia (module M00531, partly present)
(1) Nitrate <=> Nitrite. Reaction R00798 (soil367_00670), as in step 1 of module M00529.
(2) Nitrite <=> Ammonia. Ammonia + 3 NAD+ + 2 H2O <=> Nitrite + 3 NADH + 3 H+ (R00787, EC 1.7.1.15, 1.7.1.4). Catalysed by nitrite reductase (NADH) large subunit: soil367_00640; nitrite reductase (NADH) small subunit: nirD (soil367_00635); nitrite reductase [NAD(P)H] large subunit: soil367_00645. Alternatively: Ammonia + 3 NADP+ + 2 H2O <=> Nitrite + 3 NADPH + 3 H+ (R00789, EC 1.7.1.4). Catalysed by nitrite reductase [NAD(P)H] large subunit: soil367_00645.

## Dimethylsulfoniopropionate (DMSP) degradation, demethylation pathway, DMSP => methanethiol (module M00990, partly present)
(1) S,S-Dimethyl-beta-propiothetin <=> 3-(Methylthio)propanoate. Reaction R10333. No gene is listed for this step.
(2) 3-(Methylthio)propanoate <=> 3-(Methylthio)propanoyl-CoA. ATP + 3-(Methylthio)propanoate + CoA <=> AMP + Diphosphate + 3-(Methylthio)propanoyl-CoA (R10820, EC 6.2.1.44). Catalysed by 3-(methylthio)propionyl---CoA ligase: soil367_14060, soil367_17045.
(3) 3-(Methylthio)propanoyl-CoA <=> 3-(Methylthio)acryloyl-CoA. 3-(Methylthio)propanoyl-CoA + Acceptor <=> 3-(Methylthio)acryloyl-CoA + Reduced acceptor (R11130, EC 1.3.99.41). Catalysed by 3-(methylsulfanyl)propanoyl-CoA dehydrogenase: soil367_05390, soil367_12025, soil367_12030.
(4) 3-(Methylthio)acryloyl-CoA <=> Methanethiol + Acetaldehyde. Reaction R10936. No gene is listed for this step.

## Further reactions
  Acetyl-CoA <=> Malonyl-CoA. ATP + Acetyl-CoA + HCO3- <=> ADP + Orthophosphate + Malonyl-CoA (R00742, EC 6.4.1.2). Catalysed by acetyl-CoA carboxylase, biotin carboxylase subunit: accC (soil367_15570); acetyl-CoA carboxylase carboxyl transferase subunit alpha: soil367_10785; acetyl-CoA carboxylase carboxyl transferase subunit beta: soil367_09835; acetyl-CoA carboxylase biotin carboxyl carrier protein: soil367_15565.
  3-Hydroxypropionyl-CoA <=> Propenoyl-CoA. 3-Hydroxypropionyl-CoA <=> Propenoyl-CoA + H2O (R03045, EC 4.2.1.17). Catalysed by enoyl-CoA hydratase: soil367_15270; 3-hydroxyacyl-CoA dehydrogenase / enoyl-CoA hydratase / 3-hydroxybutyryl-CoA epimerase: soil367_06185; 3-hydroxyacyl-CoA dehydrogenase / enoyl-CoA hydratase / 3-hydroxybutyryl-CoA epimerase / enoyl-CoA isomerase: soil367_08145.
  Propenoyl-CoA <=> Propanoyl-CoA. Propanoyl-CoA + NADP+ <=> Propenoyl-CoA + NADPH + H+ (R00919, EC 1.3.1.-). Catalysed by acrylyl-CoA reductase (NADPH): soil367_09685.
  Crotonoyl-CoA <=> (S)-3-Hydroxybutanoyl-CoA. (S)-3-Hydroxybutanoyl-CoA <=> Crotonoyl-CoA + H2O (R03026, EC 4.2.1.17). Catalysed by enoyl-CoA hydratase: soil367_15270; 3-hydroxyacyl-CoA dehydrogenase / enoyl-CoA hydratase / 3-hydroxybutyryl-CoA epimerase: soil367_06185; 3-hydroxyacyl-CoA dehydrogenase / enoyl-CoA hydratase / 3-hydroxybutyryl-CoA epimerase / enoyl-CoA isomerase: soil367_08145.
  (S)-3-Hydroxybutanoyl-CoA <=> Acetoacetyl-CoA. (S)-3-Hydroxybutanoyl-CoA + NAD+ <=> Acetoacetyl-CoA + NADH + H+ (R01975, EC 1.1.1.35). Catalysed by 3-hydroxyacyl-CoA dehydrogenase / enoyl-CoA hydratase / 3-hydroxybutyryl-CoA epimerase: soil367_06185; 3-hydroxyacyl-CoA dehydrogenase / enoyl-CoA hydratase / 3-hydroxybutyryl-CoA epimerase / enoyl-CoA isomerase: soil367_08145; 3-hydroxyacyl-CoA dehydrogenase: soil367_02445.
  Acetoacetyl-CoA <=> Acetyl-CoA. 2 Acetyl-CoA <=> CoA + Acetoacetyl-CoA (R00238, EC 2.3.1.16, 2.3.1.9). Catalysed by acetyl-CoA C-acetyltransferase: soil367_02450, soil367_06190, soil367_07320, soil367_10920, soil367_11770, soil367_13365; acetyl-CoA acyltransferase: soil367_02450, soil367_07320, soil367_08150.
  2-Hydroxymuconate <=> gamma-Oxalocrotonate (R03966, EC 5.3.2.6). Catalysed by 4-oxalocrotonate tautomerase: soil367_04985.
  4-Hydroxy-2-oxopentanoate <=> Pyruvate + Acetaldehyde. Acetaldehyde + Pyruvate <=> 4-Hydroxy-2-oxopentanoate (R00750, EC 4.1.3.39). Catalysed by 4-hydroxy 2-oxovalerate aldolase: soil367_03160.
  2-Hydroxy-5-methyl-cis,cis-muconate <=> 2-Oxo-5-methyl-cis-muconate (R05389, EC 5.3.2.6). Catalysed by 4-oxalocrotonate tautomerase: soil367_04985.
  Oxaloacetate + Acetyl-CoA <=> Citrate. Citrate + CoA <=> Acetyl-CoA + H2O + Oxaloacetate (R00351, EC 2.3.3.1, 2.3.3.5). Catalysed by citrate synthase: gltA (soil367_08165); 2-methylcitrate synthase: soil367_14920.
  Isocitrate <=> Oxalosuccinate. Isocitrate + NADP+ <=> Oxalosuccinate + NADPH + H+ (R01899, EC 1.1.1.42). Catalysed by isocitrate dehydrogenase: soil367_06880, soil367_17400.
  Oxalosuccinate <=> 2-Oxoglutarate. Oxalosuccinate <=> 2-Oxoglutarate + CO2 (R00268, EC 1.1.1.42). Catalysed by isocitrate dehydrogenase: soil367_06880, soil367_17400.
  2-Oxoglutarate <=> L-Glutamate. L-Glutamate + NADP+ + H2O <=> 2-Oxoglutarate + Ammonia + NADPH + H+ (R00248, EC 1.4.1.13, 1.4.1.4). Catalysed by glutamate dehydrogenase (NADP+): soil367_02470; glutamate synthase (NADPH) large chain: soil367_03505; glutamate synthase (NADPH) small chain: soil367_03510.
  5-Aminopentanoate <=> 5-Oxopentanoate. 5-Aminopentanoate + 2-Oxoglutarate <=> 5-Oxopentanoate + L-Glutamate (R02274, EC 2.6.1.48). Catalysed by 4-aminobutyrate aminotransferase / (S)-3-amino-2-methylpropionate transaminase / 5-aminovalerate transaminase: gabT (soil367_01600).
  5-Oxopentanoate <=> Glutarate. 5-Oxopentanoate + NAD+ + H2O <=> Glutarate + NADH + H+ (R02401, EC 1.2.1.20). Catalysed by succinate-semialdehyde dehydrogenase / glutarate-semialdehyde dehydrogenase: soil367_14755, soil367_17825.
  Glutaryl-CoA <=> Crotonoyl-CoA. Glutaryl-CoA + Electron-transferring flavoprotein <=> Crotonoyl-CoA + Reduced electron-transferring flavoprotein + CO2 (R02488, EC 1.3.8.6). Catalysed by glutaryl-CoA dehydrogenase: soil367_02425.
  L-Lysine <=> D-Lysine (R00460, EC 5.1.1.10). Catalysed by amino-acid racemase: soil367_15420.
  Glycine <=> L-Serine. 5,10-Methylenetetrahydrofolate + Glycine + H2O <=> Tetrahydrofolate + L-Serine (R00945, EC 2.1.2.1). Catalysed by glycine hydroxymethyltransferase: soil367_03535.
  Hydroxypyruvate <=> D-Glycerate. D-Glycerate + NAD+ <=> Hydroxypyruvate + NADH + H+ (R01388, EC 1.1.1.29). Catalysed by glycerate dehydrogenase: soil367_03285, soil367_17055.
  2-Phospho-D-glycerate <=> Phosphoenolpyruvate. 2-Phospho-D-glycerate <=> Phosphoenolpyruvate + H2O (R00658, EC 4.2.1.11). Catalysed by enolase 1/2/3: soil367_10765.
  5-Carboxy-2-pentenoyl-CoA <=> (3S)-3-Hydroxyadipyl-CoA. 5-Carboxy-2-pentenoyl-CoA + H2O <=> (3S)-3-Hydroxyadipyl-CoA (R06942, EC 4.2.1.17). Catalysed by enoyl-CoA hydratase: soil367_15270; 3-hydroxyacyl-CoA dehydrogenase / enoyl-CoA hydratase / 3-hydroxybutyryl-CoA epimerase: soil367_06185; 3-hydroxyacyl-CoA dehydrogenase / enoyl-CoA hydratase / 3-hydroxybutyryl-CoA epimerase / enoyl-CoA isomerase: soil367_08145.
  (3S)-3-Hydroxyadipyl-CoA <=> 3-Oxoadipyl-CoA. (3S)-3-Hydroxyadipyl-CoA + NAD+ <=> 3-Oxoadipyl-CoA + NADH + H+ (R06941, EC 1.1.1.35). Catalysed by 3-hydroxyacyl-CoA dehydrogenase / enoyl-CoA hydratase / 3-hydroxybutyryl-CoA epimerase: soil367_06185; 3-hydroxyacyl-CoA dehydrogenase / enoyl-CoA hydratase / 3-hydroxybutyryl-CoA epimerase / enoyl-CoA isomerase: soil367_08145.
  3-Oxoadipyl-CoA <=> Succinyl-CoA. Succinyl-CoA + Acetyl-CoA <=> CoA + 3-Oxoadipyl-CoA (R00829, EC 2.3.1.16). Catalysed by acetyl-CoA acyltransferase: soil367_02450, soil367_07320, soil367_08150.
  Acetate <=> Acetyl-CoA. ATP + Acetate + CoA <=> AMP + Diphosphate + Acetyl-CoA (R00235, EC 6.2.1.1). Catalysed by acetyl-CoA synthetase: acs (soil367_04905).
  10-Formyltetrahydrofolate <=> 5,10-Methenyltetrahydrofolate. 5,10-Methenyltetrahydrofolate + H2O <=> 10-Formyltetrahydrofolate + H+ (R01655, EC 3.5.4.9). Catalysed by methylenetetrahydrofolate dehydrogenase (NADP+) / methenyltetrahydrofolate cyclohydrolase: soil367_06620.
  5,10-Methenyltetrahydrofolate <=> 5,10-Methylenetetrahydrofolate. 5,10-Methylenetetrahydrofolate + NADP+ <=> 5,10-Methenyltetrahydrofolate + NADPH (R01220, EC 1.5.1.5). Catalysed by methylenetetrahydrofolate dehydrogenase (NADP+) / methenyltetrahydrofolate cyclohydrolase: soil367_06620.
  5,10-Methylenetetrahydrofolate <=> 5-Methyltetrahydrofolate. 5-Methyltetrahydrofolate + NAD+ <=> 5,10-Methylenetetrahydrofolate + NADH + H+ (R07168, EC 1.5.1.54). Catalysed by methylenetetrahydrofolate reductase (NADH): metF (soil367_03360).
  3-Oxopropanoate <=> Acetyl-CoA. 3-Oxopropanoate + CoA + NAD+ <=> Acetyl-CoA + CO2 + NADH + H+ (R00705, EC 1.2.1.18, 1.2.1.27). Catalysed by malonate-semialdehyde dehydrogenase (acetylating) / methylmalonate-semialdehyde dehydrogenase: mmsA (soil367_15275).
  3-Oxopropanoate <=> Acetyl-CoA. 3-Oxopropanoate + CoA + NADP+ <=> Acetyl-CoA + CO2 + NADPH + H+ (R00706, EC 1.2.1.18). Catalysed by malonate-semialdehyde dehydrogenase (acetylating) / methylmalonate-semialdehyde dehydrogenase: mmsA.
  D-Fructose 6-phosphate <=> D-Fructose 1,6-bisphosphate. ATP + D-Fructose 6-phosphate <=> ADP + D-Fructose 1,6-bisphosphate (R00756, EC 2.7.1.11). Catalysed by ATP-dependent phosphofructokinase / diphosphate-dependent phosphofructokinase: soil367_04135.
  Oxaloacetate <=> Phosphoenolpyruvate. ATP + Oxaloacetate <=> ADP + Phosphoenolpyruvate + CO2 (R00341, EC 4.1.1.49). Catalysed by phosphoenolpyruvate carboxykinase (ATP): soil367_01330.
  (S)-Malate <=> Pyruvate + CO2. (S)-Malate + NADP+ <=> Pyruvate + CO2 + NADPH + H+ (R00216, EC 1.1.1.40). Catalysed by malate dehydrogenase (oxaloacetate-decarboxylating)(NADP+): soil367_03445.
  Sulfate <=> Adenylyl sulfate. ATP + Sulfate <=> Diphosphate + Adenylyl sulfate (R00529, EC 2.7.7.4). Catalysed by sulfate adenylyltransferase subunit 1: soil367_11965; sulfate adenylyltransferase subunit 2: soil367_11960.
  3'-Phosphoadenylyl sulfate <=> Sulfite. Thioredoxin + 3'-Phosphoadenylyl sulfate <=> Thioredoxin disulfide + Sulfite + Adenosine 3',5'-bisphosphate (R02021, EC 1.8.4.8). Catalysed by phosphoadenosine phosphosulfate reductase: soil367_09985.
  Sulfite <=> Hydrogen sulfide. Hydrogen sulfide + 3 NADP+ + 3 H2O <=> Sulfite + 3 NADPH + 3 H+ (R00858, EC 1.8.1.2). Catalysed by sulfite reductase (NADPH) hemoprotein beta-component: soil367_09675.
  Methanol <=> Formaldehyde. Methanol + 2 Ferricytochrome cL <=> Formaldehyde + 2 Ferrocytochrome cL + 2 H+ (R01146, EC 1.1.2.10). Catalysed by lanthanide-dependent methanol dehydrogenase: soil367_13540.
  Acetaldehyde <=> Acetate. Acetaldehyde + NAD+ + H2O <=> Acetate + NADH + H+ (R00710, EC 1.2.1.3). Catalysed by aldehyde dehydrogenase (NAD+): soil367_02465.
  Glycolate <=> Glyoxylate. Glycolate + NAD+ <=> Glyoxylate + NADH + H+ (R00717, EC 1.1.1.29). Catalysed by glycerate dehydrogenase: soil367_03285, soil367_17055.
  (S)-Malate <=> Glyoxylate. (S)-Malate + CoA <=> Acetyl-CoA + H2O + Glyoxylate (R00472, EC 2.3.3.9). Catalysed by malate synthase: soil367_06615.
  Pyruvate <=> Phosphoenolpyruvate. ATP + Pyruvate <=> ADP + Phosphoenolpyruvate (R00200, EC 2.7.1.40). Catalysed by pyruvate kinase: pyk (soil367_05610).
  Pyruvate <=> Acetyl-CoA. Pyruvate + CoA + NAD+ <=> Acetyl-CoA + CO2 + NADH + H+ (R00209, EC 1.2.1.104). Catalysed by pyruvate dehydrogenase E1 component: aceE (soil367_13630); dihydrolipoyl dehydrogenase: lpdA (soil367_08200), soil367_15650; pyruvate dehydrogenase E2 component (dihydrolipoyllysine-residue acetyltransferase): aceF (soil367_13625).
  Succinate semialdehyde <=> Succinate. Succinate semialdehyde + NAD+ + H2O <=> Succinate + NADH + H+ (R00713, EC 1.2.1.16). Catalysed by succinate-semialdehyde dehydrogenase / glutarate-semialdehyde dehydrogenase: soil367_14755, soil367_17825.
  Succinate semialdehyde <=> Succinate. Succinate semialdehyde + NADP+ + H2O <=> Succinate + NADPH + H+ (R00714, EC 1.2.1.16, 1.2.1.79). Catalysed by succinate-semialdehyde dehydrogenase / glutarate-semialdehyde dehydrogenase: soil367_14755, soil367_17825.
  L-Glutamate <=> L-Glutamine. 2 L-Glutamate + NADP+ <=> L-Glutamine + 2-Oxoglutarate + NADPH + H+ (R00114, EC 1.4.1.13). Catalysed by glutamate synthase (NADPH) large chain: soil367_03505; glutamate synthase (NADPH) small chain: soil367_03510.
  L-Glutamate <=> 2-Oxoglutarate. L-Glutamate + NAD+ + H2O <=> 2-Oxoglutarate + Ammonia + NADH + H+ (R00243, EC 1.4.1.2). Catalysed by glutamate dehydrogenase: soil367_07170.
  2-Oxoglutarate <=> Succinyl-CoA. 2-Oxoglutarate + CoA + NAD+ <=> Succinyl-CoA + CO2 + NADH + H+ (R08549, EC 1.2.1.105). Catalysed by 2-oxoglutarate dehydrogenase E1 component: soil367_08190; dihydrolipoyl dehydrogenase: lpdA, soil367_15650; 2-oxoglutarate dehydrogenase E2 component (dihydrolipoamide succinyltransferase): soil367_08195.
  L-Glutamate <=> 4-Aminobutanoate. L-Glutamate <=> 4-Aminobutanoate + CO2 (R00261, EC 4.1.1.15). Catalysed by glutamate decarboxylase: panP (soil367_16000).
  4-Aminobutanoate <=> Succinate semialdehyde. 4-Aminobutanoate + 2-Oxoglutarate <=> Succinate semialdehyde + L-Glutamate (R01648, EC 2.6.1.19). Catalysed by 4-aminobutyrate aminotransferase / (S)-3-amino-2-methylpropionate transaminase / 5-aminovalerate transaminase: gabT.
